Fructose and mannose metabolism in an organism or community that the file does not name
Subsystem of ModelinRefCondition_mgdg182_9_12_c (bgoli/cbmpy-dev), a genome-scale metabolic model of an organism or community that the file does not name. It holds 3 reactions.
The model file names no subsystems; reactions are grouped by the subsystem or pathway that their identifiers have in BiGG, VMH, KEGG or MetaCyc, so a group may be only a fragment of its pathway.

1. GDP-L-fucose synthase, EC 1.1.1.271
   H+ + NADPH + GDP-4-dehydro-6-deoxy-D-mannose -> NADP+ + GDP-L-fucose  (cytosol)

2. D-Fructose 1-phosphate D-glyceraldehyde-3-phosphate-lyase, EC 4.1.2.13
   D-Fructose 1-phosphate <-> D-Glyceraldehyde + Dihydroxyacetone phosphate  (cytosol)

3. mannose-1-phosphate guanylyltransferase, EC 2.7.7.13
   H+ + GTP + D-Mannose 1-phosphate -> Diphosphate + GDP-D-mannose  (cytosol)